glyoxylate and dicarboxylate Metabolism in an organism or community that the file does not name
Subsystem of iTSA525 (Wheaties91/ctherm_tsacch_coculture), a genome-scale metabolic model of an organism or community that the file does not name. It holds 5 reactions and 12 genes.

1. citrate hydro-lyase (cis-aconitate-forming) (ACONTa), EC 4.2.1.3
   Citrate => H2O + 2-Dehydropantoate  (cytoplasm)
   Genes: aconitate_hydratase
   KEGG R01325; MetaNetX MNXR95386

2. Aconitase (half-reaction B, Isocitrate hydro-lyase) (ACONTb), EC 4.2.1.3
   2-Dehydropantoate + H2O => Isocitrate  (cytoplasm)
   Genes: aconitate_hydratase
   KEGG R01900; MetaNetX MNXR95387

3. Isocitrate:NADP+ oxidoreductase (R01899), EC 1.1.1.42
   Isocitrate + NADP+ => oxalosuccinate + NADPH + H+  (cytoplasm)
   Genes: isocitrate_dehydrogenase,_NADP__dependent
   KEGG R01899; MetaNetX MNXR105340

4. oxalosuccinate carboxy-lyase (2-oxoglutarate-forming) (R00268), EC 1.1.1.42
   oxalosuccinate + H+ => 2-Oxoglutarate + CO2  (cytoplasm)
   Genes: isocitrate_dehydrogenase,_NADP__dependent
   KEGG R00268; MetaNetX MNXR105305

5. pyruvate:ferredoxin 2-oxidoreductase (CoA-acetylating); pyruvate synthase (PYRShi), EC 1.2.7.1, 1.2.7.11, 1.1.1.42
   ferredoxin (oxidized) 2[4Fe-4S] + Pyruvate + CoA => ferredoxin (reduced) 2[4Fe-4S] + CO2 + Acetyl-CoA + H+  (cytoplasm)
   Genes: pyruvate_ferredoxin/flavodoxin_oxidoreductase or GenBank_pyruvate_ferredoxin/flavodoxin_oxidoreductase or (GenBank_2__oxoacid:acceptor_oxidoreductase,_alpha_subunit and GenBank_pyruvate_ferredoxin/flavodoxin_oxidoreductase,_beta_subunit) or (pyruvate_flavodoxin/ferredoxin_oxidoreductase_domain_protein and GenBank_thiamine_pyrophosphate_TPP__binding_domain__containing_protein_1066) or (GenBank_thiamine_pyrophosphate_TPP__binding_domain__containing_protein_2161 and GenBank_pyruvate_flavodoxin/ferredoxin_oxidoreductase_domain_protein) or (GenBank_thiamine_pyrophosphate_TPP__binding_domain__containing_protein_2178 and GenBank_pyruvate_flavodoxin/ferredoxin_oxidoreductase_domain_protein_2179)
   KEGG R00268; MetaNetX MNXR105305

Genes: aconitate_hydratase, isocitrate_dehydrogenase,_NADP__dependent, pyruvate_ferredoxin/flavodoxin_oxidoreductase, GenBank_pyruvate_ferredoxin/flavodoxin_oxidoreductase, GenBank_2__oxoacid:acceptor_oxidoreductase,_alpha_subunit, GenBank_pyruvate_ferredoxin/flavodoxin_oxidoreductase,_beta_subunit, pyruvate_flavodoxin/ferredoxin_oxidoreductase_domain_protein, GenBank_thiamine_pyrophosphate_TPP__binding_domain__containing_protein_1066, GenBank_thiamine_pyrophosphate_TPP__binding_domain__containing_protein_2161, GenBank_pyruvate_flavodoxin/ferredoxin_oxidoreductase_domain_protein, GenBank_thiamine_pyrophosphate_TPP__binding_domain__containing_protein_2178, GenBank_pyruvate_flavodoxin/ferredoxin_oxidoreductase_domain_protein_2179